Cholesterol metabolism in Lachnoclostridium nov ERR2230065
Subsystem of AGORA2 Lachnoclostridium nov ERR2230065, a genome-scale metabolic model of Lachnoclostridium nov ERR2230065, version 2.01. It holds 4 reactions and 3 genes.
Reactions are grouped by the subsystem they have in other AGORA2 strains.

1. Dimethylallyltranstransferase, EC 2.5.1.1
   Dimethylallyl diphosphate + Isopentenyl diphosphate → Geranyl diphosphate + Diphosphate  (cytoplasm)
   Genes: unknown genes and ERR2230065.contigs.RAST.CDS.2347 and unknown gene

2. Geranyltranstransferase, EC 2.5.1.10
   Geranyl diphosphate + Isopentenyl diphosphate → Farnesyl diphosphate + Diphosphate  (cytoplasm)
   Genes: ERR2230065.contigs.RAST.CDS.2347 and unknown genes

3. Farnesyltranstransferase, EC 2.5.1.29
   Farnesyl diphosphate + Isopentenyl diphosphate → 2-trans,6-trans,10-trans-geranylgeranyl diphosphate(3-) + Diphosphate  (cytoplasm)
   Genes: ERR2230065.contigs.RAST.CDS.2302

4. Farnesyltranstransferase (Trans, Trans, Cis-Geranylgeranyl Diphosphate-Generating), EC 2.5.1.-
   Farnesyl diphosphate + Isopentenyl diphosphate → Diphosphate + trans,trans,cis-Geranylgeranyl diphosphate  (cytoplasm)
   Genes: ERR2230065.contigs.RAST.CDS.1967